AGORA2 Achromobacter xylosoxidans A8: Heme synthesis
Organism: Achromobacter xylosoxidans A8
9 reactions and 9 genes.

- Fe2+ + Protoporphyrin => 2 H+ + Protoheme in the cytosol. Ferrochelatase, Cytosol, encoded by g.3268.peg.10. MetaNetX MNXR70157.
- Farnesyl diphosphate + H2O + Protoheme => Heme O + Diphosphate in the cytosol. Heme O synthase (EC 2.5.1.-), encoded by g.3268.peg.1425. MetaNetX MNXR83103.
- L-Glutamate 1-semialdehyde <=> 5-Amino-4-oxopentanoate in the cytosol. glutamate-1-semialdehyde aminotransferase (EC 5.4.3.8), encoded by g.3268.peg.5013. MetaNetX MNXR2422.
- 2 5-Amino-4-oxopentanoate => 2 H2O + H+ + Porphobilinogen in the cytosol. Porphobilinogen Synthase (EC 4.2.1.24), encoded by g.3268.peg.6363. Rhea 24067; KEGG R00036; MetaNetX MNXR103095.
- H2O + 4 Porphobilinogen => Hydroxymethylbilane + 4 Ammonium in the cytosol. Hydroxymethylbilane Synthase (EC 2.5.1.61, 4.3.1.8), encoded by g.3268.peg.722. Rhea 13188; KEGG R00084; MetaNetX MNXR100658.
- Hydroxymethylbilane => H2O + Uroporphyrinogen III in the cytosol. Uroporphyrinogen-Iii Synthase (EC 4.2.1.75), encoded by ((g.3268.peg.329)) or ((g.3268.peg.149)). KEGG R03165; MetaNetX MNXR105139.
- 4 H+ + Uroporphyrinogen III => 4 CO2 + Coproporphyrinogen III in the cytosol. Uroporphyrinogen Decarboxylase (Uroporphyrinogen Iii) (EC 4.1.1.37), encoded by g.3268.peg.3442. KEGG R03197; MetaNetX MNXR105140.
- Coproporphyrinogen III + 2 H+ + O2 => 2 CO2 + 2 H2O + Protoporphyrinogen IX in the cytosol. Coproporphyrinogen Oxidase (O2 Required) (EC 1.3.3.3), encoded by g.3268.peg.1700. Rhea 18260; KEGG R03220; MetaNetX MNXR96880.
- UroporphyrinogenI + 4 H+ => 4 CO2 + Coproporphyrinogen I in the cytosol. uroporphyrinogen decarboxylase (uroporphyrinogen I) (EC 4.1.1.37), encoded by g.3268.peg.3442. MetaNetX MNXR5289.

Genes: g.3268.peg.1700, g.3268.peg.10, g.3268.peg.5013, g.3268.peg.1425, g.3268.peg.722, g.3268.peg.6363, g.3268.peg.329, g.3268.peg.149, g.3268.peg.3442